AGORA2 Arcobacter butzleri 7h1h: Lysine metabolism
Organism: Arcobacter butzleri 7h1h
11 reactions and 16 genes.

- N2-Acetyl-L-aminoadipyl-delta-phosphate + NADPH => N2-Acetyl-L-aminoadipate semialdehyde + NADP+ + phosphate in the cytosol. Lysine biosynthesis AAA pathway 2/AcetylCoA to Lysine, encoded by A7H1H_RS08445 or WP_020848330.1. MetaNetX MNXR22677.
- H2O + Lysopine + NADP+ <=> H+ + L-lysine + NADPH + Pyruvate in the cytosol. N2-(D-1-carboxylethyl)-L-lysine:NADP+ oxidoreductase (L-lysine-forming), encoded by WP_020847508.1 or A7H1H_RS02895.
- H+ + L-lysine => 1,5-Diaminopentane + CO2 in the cytosol. lysine decarboxylase (EC 4.1.1.18), encoded by WP_012012686.1 or A7H1H_RS04745. MetaNetX MNXR3346.
- H2O + L-lysine + O2 => L-allysine + Hydrogen peroxide + Ammonium in the cytosol. L-lysine:oxygen 6-oxidoreductase (deaminating), encoded by WP_020848072.1.
- H2O + NAD+ + L-saccharopinate(1-) <=> L-allysine + L-glutamate + H+ + NADH in the cytosol. N6-(L-1,3-Dicarboxypropyl)-L-lysine:NAD+ oxidoreductase, encoded by WP_020848289.1. MetaNetX MNXR70279.
- 2-Oxoglutarate + N-Succinyl-LL-2,6-diaminoheptanedioate <=> L-glutamate + N-Succinyl-2-L-amino-6-oxoheptanedioate in the cytosol. succinyldiaminopimelate transaminase (EC 2.6.1.17), encoded by A7H1H_RS01290 or A7H1H_RS07250. MetaNetX MNXR32377.
- L-2-Amino-6-oxopimelate => H2O + H+ + 2,3,4,5-Tetrahydrodipicolinate in the cytosol. L-2-Amino-6-oxopimelate conversion to 2,3,4,5-Tetrahydrodipicolinate (spontaneous), no gene assigned. MetaNetX MNXR15641.
- H2O + Succinyl-CoA + 2,3,4,5-Tetrahydrodipicolinate => CoA + N-Succinyl-2-L-amino-6-oxoheptanedioate in the cytosol. tetrahydrodipicolinate succinylase (EC 2.3.1.117), encoded by A7H1H_RS06865 or A7H1H_RS06865. MetaNetX MNXR5036.
- H2O + N-Succinyl-LL-2,6-diaminoheptanedioate => LL-2,6-Diaminoheptanedioate + Succinate in the cytosol. succinyl-diaminopimelate desuccinylase (EC 3.5.1.18), encoded by A7H1H_RS05600. MetaNetX MNXR4792.
- LL-2,6-Diaminoheptanedioate <=> meso-2,6-Diaminoheptanedioate in the cytosol. diaminopimelate epimerase (EC 5.1.1.7), encoded by A7H1H_RS00705 or WP_020847210.1. MetaNetX MNXR1432.
- meso-2,6-Diaminoheptanedioate + H+ => CO2 + L-lysine in the cytosol. diaminopimelate decarboxylase (EC 4.1.1.20), encoded by WP_020848544.1 or A7H1H_RS10130. MetaNetX MNXR1430.

Genes: A7H1H_RS08445, WP_020848330.1, WP_020847508.1, A7H1H_RS02895, WP_020848544.1, A7H1H_RS10130, A7H1H_RS00705, WP_020847210.1, WP_012012686.1, A7H1H_RS04745, WP_020848072.1, WP_020848289.1, A7H1H_RS05600, A7H1H_RS01290, A7H1H_RS07250, A7H1H_RS06865